Transport, Outer Membrane Porin in Bdellovibrio bacteriovorus HD100
Subsystem of EMBL GEMs Bdellovibrio bacteriovorus HD100, a genome-scale metabolic model of Bdellovibrio bacteriovorus HD100. It holds 57 reactions and 2 genes.
The model file names no subsystems; reactions are grouped by the subsystem or pathway that their identifiers have in BiGG, VMH, KEGG or MetaCyc, so a group may be only a fragment of its pathway.

reaction | equation | compartment | EC | gene rule | PMID
ACACtex: Acetoacetate transport via diffusion (extracellular to periplasm) | Acetoacetate [extracellular space] <-> Acetoacetate [periplasm] | several | - | - | -
ACtex: Acetate transport via diffusion (extracellular to periplasm) | Acetate [extracellular space] <-> Acetate [periplasm] | several | - | BD_RS12655 [WP_011165156_1] | -
AKGtex: Alpha-ketoglutarate transport via diffusion (extracellular to periplasm) | 2-Oxoglutarate [extracellular space] <-> 2-Oxoglutarate [periplasm] | several | - | - | -
ALAALAtex: D-alanyl-D-alanine (DalaDala) transport via diffusion (extracellular to periplasm) | D-Alanyl-D-alanine [extracellular space] <-> D-Alanyl-D-alanine [periplasm] | several | - | - | -
BUTtex: Butyrate transport via diffusion (extracellular to periplasm) | Butyrate (n-C4:0) [extracellular space] <-> Butyrate (n-C4:0) [periplasm] | several | - | BD_RS12655 [WP_011165156_1] | -
CA2tex: Calcium (Ca+2) transport via diffusion (extracellular to periplasm) | Calcium [extracellular space] <-> Calcium [periplasm] | several | 3.6.3.8 | BD_RS12655 [WP_011165156_1] | -
CD2tex: Cadmium (Cd+2) transport via diffusion (extracellular to periplasm) | Cadmium [extracellular space] <-> Cadmium [periplasm] | several | - | BD_RS12655 [WP_011165156_1] | -
CGLYtex: L-Cysteinylglycine transport via diffusion (extracellular to periplasm) | Cys-Gly [extracellular space] <-> Cys-Gly [periplasm] | several | - | - | -
CLtex: Chloride (Cl-1) transport via diffusion (extracellular to periplasm) | Chloride [extracellular space] <-> Chloride [periplasm] | several | - | BD_RS12655 [WP_011165156_1] | -
CO2tex: CO2 transport via diffusion (extracellular to periplasm) | CO2 [extracellular space] <-> CO2 [periplasm] | several | - | BD_RS12655 [WP_011165156_1] | -
COBALT2tex: Cobalt (Co+2) transport via diffusion (extracellular to periplasm) | Co2+ [extracellular space] <-> Co2+ [periplasm] | several | - | BD_RS12655 [WP_011165156_1] | -
CU2tex: Copper (Cu+2) transport via diffusion (extracellular to periplasm) | Cu2+ [extracellular space] <-> Cu2+ [periplasm] | several | - | BD_RS12655 [WP_011165156_1] | -
CYStex: L-cysteine transport via diffusion (extracellular to periplasm) | L-Cysteine [extracellular space] <-> L-Cysteine [periplasm] | several | - | - | -
DALAtex: D-Alanine transport via diffusion (extracellular to periplasm) | D-Alanine [extracellular space] <-> D-Alanine [periplasm] | several | - | - | -
DCAtex: Decanoate transport via diffusion (extracellular to periplasm) | Decanoate (n-C10:0) [extracellular space] <-> Decanoate (n-C10:0) [periplasm] | several | - | - | -
ETOHtex: Ethanol transport via diffusion (extracellular to periplasm) | Ethanol [extracellular space] <-> Ethanol [periplasm] | several | - | BD_RS12655 [WP_011165156_1] | -
FE2tex: Iron (II) transport via diffusion (extracellular to periplasm) | Fe2+ [extracellular space] <-> Fe2+ [periplasm] | several | - | BD_RS12655 [WP_011165156_1] | -
FE3tex: Iron (III) transport via diffusion (extracellular to periplasm) | Fe3+ [extracellular space] <-> Fe3+ [periplasm] | several | - | BD_RS12655 [WP_011165156_1] | -
FORtex: Formate transport via diffusion (extracellular to periplasm) | Formate [extracellular space] <-> Formate [periplasm] | several | - | BD_RS12655 [WP_011165156_1] | -
G3PEtex: Glycero-3-phosphoethanolamine transport via diffusion (extracellular to periplasm) | Sn-Glycero-3-phosphoethanolamine [extracellular space] <-> Sn-Glycero-3-phosphoethanolamine [periplasm] | several | - | - | -
GLCURtex: D-glucuronat transport via diffusion (extracellular to periplasm) | D-Glucuronate [extracellular space] <-> D-Glucuronate [periplasm] | several | - | BD_RS12655 [WP_011165156_1] | -
GLYC3Ptex: Glycerol-3-phosphate transport via diffusion (extracellular to periplasm) | Glycerol 3-phosphate [extracellular space] <-> Glycerol 3-phosphate [periplasm] | several | - | - | -
GLYCtex: Glycerol transport via diffusion (extracellular to periplasm) | Glycerol [extracellular space] <-> Glycerol [periplasm] | several | - | BD_RS12655 [WP_011165156_1] | -
H2Otex: H2O transport via diffusion (extracellular to periplasm) | H2O [extracellular space] <-> H2O [periplasm] | several | - | BD_RS01745 [WP_011162969_1] or BD_RS12655 [WP_011165156_1] (can also be spontaneous) | -
H2Stex: H2s transport via diffusion (extracellular to periplasm) | Hydrogen sulfide [extracellular space] <-> Hydrogen sulfide [periplasm] | several | - | - | -
H2tex: Hydrogen transport via diffusion (extracellular to periplasm) | H2 [extracellular space] <-> H2 [periplasm] | several | - | BD_RS12655 [WP_011165156_1] | -
HOMtex: L-homoserine transport via diffusion (extracellular to periplasm) | L-Homoserine [extracellular space] <-> L-Homoserine [periplasm] | several | - | - | -
Htex: Proton transport via diffusion (extracellular to periplasm) | H+ [extracellular space] <-> H+ [periplasm] | several | - | BD_RS12655 [WP_011165156_1] | -
HYXNtex: Hypoxanthine transport via diffusion (extracellular to periplasm) | Hypoxanthine [extracellular space] <-> Hypoxanthine [periplasm] | several | - | BD_RS12655 [WP_011165156_1] | -
ILEtex: L-isoleucine transport via diffusion (extracellular to periplasm) | L-Isoleucine [extracellular space] <-> L-Isoleucine [periplasm] | several | - | BD_RS12655 [WP_011165156_1] | -
Ktex: Potassium transport via diffusion (extracellular to periplasm) | Potassium [extracellular space] <-> Potassium [periplasm] | several | - | BD_RS12655 [WP_011165156_1] | -
LEUtex: L-leucine transport via diffusion (extracellular to periplasm) | L-Leucine [extracellular space] <-> L-Leucine [periplasm] | several | - | BD_RS12655 [WP_011165156_1] | -
LIPOtex: Lipoate transport via diffusion (extracellular to periplasm) | Lipoate [extracellular space] <-> Lipoate [periplasm] | several | - | - | -
MG2tex: Magnesium (Mg+2) transport via diffusion (extracellular to periplasm) | Magnesium [extracellular space] <-> Magnesium [periplasm] | several | - | BD_RS12655 [WP_011165156_1] | -
MNtex: Manganese (Mn+2) transport via diffusion (extracellular to periplasm) | Mn2+ [extracellular space] <-> Mn2+ [periplasm] | several | - | BD_RS12655 [WP_011165156_1] | -
MSO3tex: Methanesulfonate transport via diffusion (extracellular to periplasm) | Methanesulfonate [extracellular space] <-> Methanesulfonate [periplasm] | several | - | BD_RS12655 [WP_011165156_1] | -
NAtex: Sodium transport via diffusion (extracellular to periplasm) | Sodium [extracellular space] <-> Sodium [periplasm] | several | - | BD_RS12655 [WP_011165156_1] | -
NH4tex: Ammonia transport via diffusion (extracellular to periplasm) | Ammonium [extracellular space] <-> Ammonium [periplasm] | several | - | BD_RS12655 [WP_011165156_1] (can also be spontaneous) | -
NI2tex: Nickel transport via diffusion (extracellular to periplasm) | Nickel [extracellular space] <-> Nickel [periplasm] | several | - | BD_RS12655 [WP_011165156_1] | -
NO2tex: Nitrite transport via diffusion (extracellular to periplasm) | Nitrite [extracellular space] <-> Nitrite [periplasm] | several | - | BD_RS12655 [WP_011165156_1] | -
NO3tex: Nitrate transport via diffusion (extracellular to periplasm) | Nitrate [extracellular space] <-> Nitrate [periplasm] | several | - | BD_RS12655 [WP_011165156_1] | -
OAAtex: Oxaloacetate transport via diffusion extracellular to periplasm | Oxaloacetate [extracellular space] <-> Oxaloacetate [periplasm] | several | 5.3.2.2 | - | -
OCTAtex: Octanoate transport via diffusion (extracellular to periplasm) | Octanoate (n-C8:0) [extracellular space] <-> Octanoate (n-C8:0) [periplasm] | several | - | - | -
PItex: Phosphate transport via diffusion (extracellular to periplasm) | Phosphate [extracellular space] <-> Phosphate [periplasm] | several | - | BD_RS12655 [WP_011165156_1] | -
PPAtex: Propionate transport via diffusion | Propionate (n-C3:0) [extracellular space] <-> Propionate (n-C3:0) [periplasm] | several | - | BD_RS12655 [WP_011165156_1] | -
PROGLYtex: L-Prolinylglycine transport via diffusion (extracellular to periplasm) | L-Prolinylglycine [extracellular space] <-> L-Prolinylglycine [periplasm] | several | - | - | -
PTRCtex: Putrescine transport via diffusion (extracellular to periplasm) | Putrescine [extracellular space] <-> Putrescine [periplasm] | several | - | - | -
PYRtex: Pyruvate transport via diffusion (extracellular to periplasm) | Pyruvate [extracellular space] <-> Pyruvate [periplasm] | several | - | BD_RS12655 [WP_011165156_1] | -
RIBtex: Ribose transport via diffusion (extracellular to periplasm) | D-Ribose [extracellular space] <-> D-Ribose [periplasm] | several | - | - | -
SKMtex: Shikimate transport via diffusion (extracellular to periplasm) | Shikimate [extracellular space] <-> Shikimate [periplasm] | several | - | - | -
SO3tex: Sulfite transport via diffusion (extracellular to periplasm) | Sulfite [extracellular space] <-> Sulfite [periplasm] | several | - | BD_RS12655 [WP_011165156_1] | -
SO4tex: Sulfate transport via diffusion (extracellular to periplasm) | Sulfate [extracellular space] <-> Sulfate [periplasm] | several | - | BD_RS12655 [WP_011165156_1] | -
TARTRDtex: D-tartrate transport via diffusion (extracellular to periplasm) | D-tartrate [extracellular space] <-> D-tartrate [periplasm] | several | - | - | -
TAURtex: Taurine transport via diffusion (extracellular to periplasm) | Taurine [extracellular space] <-> Taurine [periplasm] | several | - | BD_RS12655 [WP_011165156_1] | -
TSULtex: Thiosulfate transport via diffusion (extracellular to periplasm) | Thiosulfate [extracellular space] <-> Thiosulfate [periplasm] | several | - | BD_RS12655 [WP_011165156_1] | -
VALtex: L-valine transport via diffusion (extracellular to periplasm) | L-Valine [extracellular space] <-> L-Valine [periplasm] | several | - | BD_RS12655 [WP_011165156_1] | -
Zn2tex: Zinc (Zn+2) transport via diffusion (extracellular to periplasm) | Zinc [extracellular space] <-> Zinc [periplasm] | several | - | BD_RS12655 [WP_011165156_1] | -

Genes: BD_RS12655, BD_RS01745